Valine, leucine and isoleucine degradation in an organism or community that the file does not name
Subsystem of AAA024D14_SEED_model (celawson87/reverseEcology), a genome-scale metabolic model of an organism or community that the file does not name. It holds 7 reactions and 4 genes.
The model file names no subsystems; reactions are grouped by the subsystem or pathway that their identifiers have in BiGG, VMH, KEGG or MetaCyc, so a group may be only a fragment of its pathway.

1. (S)-3-Hydroxyisobutyryl-CoA hydro-lyase, EC 4.2.1.17
   Methacrylyl-CoA + H2O <=> (S)-3-Hydroxyisobutyryl-CoA  (cytosol_0)
   Genes: AAA024D14_CDS_642 or AAA024D14_CDS_8

2. (2S,3S)-3-hydroxy-2-methylbutanoyl-CoA:NAD+ oxidoreductase, EC 1.1.1.35
   2-methyl-3-hydroxy-butyryl-CoA + NAD <=> H+ + 2-Methylacetoacetyl-CoA + NADH  (cytosol_0)
   Genes: unknown gene and AAA024D14_CDS_8

3. Propanoyl-CoA:acetyl-CoA C-acyltransferase, EC 2.3.1.16
   Propionyl-CoA + Acetyl-CoA <=> 2-Methylacetoacetyl-CoA + CoA  (cytosol_0)
   Genes: AAA024D14_CDS_7

4. L-Leucine:2-oxoglutarate aminotransferase, EC 2.6.1.6
   2-Oxoglutarate + L-Leucine <=> 4MOP + L-Glutamate  (cytosol_0)
   Genes: AAA024D14_CDS_365

5. L-Isoleucine:2-oxoglutarate aminotransferase, EC 2.6.1.42
   2-Oxoglutarate + L-Isoleucine <=> 3MOP + L-Glutamate  (cytosol_0)
   Genes: AAA024D14_CDS_365

6. L-Valine:2-oxoglutarate aminotransferase, EC 2.6.1.6
   2-Oxoglutarate + L-Valine <=> 3-Methyl-2-oxobutanoate + L-Glutamate  (cytosol_0)
   Genes: AAA024D14_CDS_365

7. (2S,3S)-3-Hydroxy-2-methylbutanoyl-CoA hydro-liase, EC 4.2.1.17
   2-methyl-3-hydroxy-butyryl-CoA <=> H2O + Tiglyl-CoA  (cytosol_0)
   Genes: AAA024D14_CDS_642 or AAA024D14_CDS_8

Genes: AAA024D14_CDS_642, AAA024D14_CDS_8, AAA024D14_CDS_365, AAA024D14_CDS_7